One subsystem of AGORA2 Bifidobacterium breve NCFB 2258, a genome-scale metabolic model of Bifidobacterium breve NCFB 2258, version 2.01: 10 reactions and 8 genes.

- 5-amino-1-(5-phospho-D-ribosyl)imidazole + H2O -> 4-Amino-5-hydroxymethyl-2-methylpyrimidine + glycolaldehyde + 0.5 O2 + phosphate in the cytosol. 4-amino-5-hydroxymethyl-2-methylpyrimidine synthetase, encoded by B2258_RS06460.
- 4-Amino-5-hydroxymethyl-2-methylpyrimidine + ATP -> 4-Amino-2-methyl-5-phosphomethylpyrimidine + ADP + H+ in the cytosol. hydroxymethylpyrimidine kinase (ATP) (EC 2.7.1.49), encoded by B2258_RS06470.
- 4-Amino-2-methyl-5-phosphomethylpyrimidine + ATP -> 2-Methyl-4-amino-5-hydroxymethylpyrimidine diphosphate + ADP in the cytosol. phosphomethylpyrimidine kinase (EC 2.7.4.7), encoded by B2258_RS06470.
- 2-Methyl-4-amino-5-hydroxymethylpyrimidine diphosphate + 4-Methyl-5-(2-phosphoethyl)-thiazole + H+ -> Diphosphate + Thiamin monophosphate in the cytosol. thiamine-phosphate diphosphorylase (EC 2.5.1.3), no gene assigned.
- H2O + Thiamin monophosphate -> phosphate + Thiamin in the cytosol. Thiamin Phosphatase (EC 3.1.3.1, 3.1.3.100, 3.1.3.2), no gene assigned.
- ATP + Thiamin -> AMP + H+ + Thiamine diphosphate in the cytosol. Thiamin Pyrophosphokinase (Ec 2.7.6.2), encoded by B2258_RS06050.
- ATP + Thiamin monophosphate -> ADP + Thiamine diphosphate in the cytosol. thiamine-phosphate kinase (EC 2.7.4.16), no gene assigned.
- 5-amino-1-(5-phospho-D-ribosyl)imidazole + H2O + NAD+ -> 4-Amino-2-methyl-5-phosphomethylpyrimidine + 2 Formate + 3 H+ + NADH in the cytosol. 4-amino-2-methyl-5-phosphomethylpyrimidine synthetase, no gene assigned.
- 4-Methyl-5-(2-hydroxyethyl)-thiazole + ATP -> 4-Methyl-5-(2-phosphoethyl)-thiazole + ADP + H+ in the cytosol. hydroxyethylthiazole kinase (EC 2.7.1.50), encoded by B2258_RS06455.
- ATP + L-cysteine + 1-deoxy-D-xylulose 5-phosphate + L-tyrosine -> 4-Hydroxy-benzyl alcohol + 4-Methyl-5-(2-phosphoethyl)-thiazole + L-alanine + AMP + CO2 + H2O + H+ + Diphosphate in the cytosol. thiazole phosphate synthesis, encoded by unknown gene and B2258_RS03320 and B2258_RS05970 and B2258_RS03310 and B2258_RS03315 and unknown gene.

Subsystem: Thiamine metabolism